Organism: Bacteroides xylanisolvens SD CC 2a
Category: Metabolite Pathway / Metabolic
Propagated by homology from SMP0000845

## Description
D-allose can be used as source of carbon for E.coli. D-allose is imported into E.coli by D-allose ABC transporter without phosphorylation. Allose-6-phosphate isomerase and allulose-6-phosphate 3-epimerase catalyze the remaining reactions resulting in D-allulose 6 phosphate and Beta-D-fructofuranose 6-phosphate respectively. Once Beta D fructofuranose 6-phosphate is synthesized, it can be used in the glycolysis and pyruvatedehydrogenase pathway.

Pathway: D-Allulose Degradation (SMP0344098)